Reactions with no subsystem in an organism or community that the file does not name
Subsystem of CHOtestFastaAA_SEED_model (natJimenez/eukaryo_methods), a genome-scale metabolic model of an organism or community that the file does not name. It holds 42 reactions and 33 genes.

1. L-Methionine:glyoxylate aminotransferase, EC 2.6.1.73
   Glyoxalate + L-Methionine <-> Glycine + 4-methylthio 2-oxobutyrate  (cytosol_0)
   Genes: unknown gene

2. Plant Leaf Core auto biomass
   0.071 L-Glutamine [cytosol_0] + 1.59 ALPHA-D-GLUCOSE [cytosol_0] + 0.0001 Pyridoxal phosphate [cytosol_0] + 0.766 UDP-xylose [cytosol_0] + 0.000155 Plastoquinol-9 [cytosol_0] + 0.329 Palmitate [cytosol_0] + 0.083 L-Isoleucine [cytosol_0] + 0.0001 FMN [cytosol_0] + 0.307 K+ [cytosol_0] + 0.026 dCTP [cytosol_0] + 0.55 4-Coumarate [cytosol_0] + 0.13 Glycerol-3-phosphate [cytosol_0] + 0.029 L-Cysteine [cytosol_0] + 0.026 dGTP [cytosol_0] + 0.024 L-Tryptophan [cytosol_0] + 0.15 Glycine [cytosol_0] + 0.0001 10-Formyltetrahydrofolate [cytosol_0] + 0.000543 S-Adenosyl-L-methionine [cytosol_0] + 30 H2O [cytosol_0] + 0.0003 NAD [cytosol_0] + 0.039 L-Lactate [cytosol_0] + 0.011 ocdca [cytosol_0] + 0.098 L-Aspartate [cytosol_0] + 30.027 ATP [cytosol_0] + 0.11 L-Arginine [cytosol_0] + 0.21 Cl- [cytosol_0] + 0.0001 BIOT [cytosol_0] + 0.00015 NADH [cytosol_0] + 0.049 L-Tyrosine [cytosol_0] + 0.049 L-Methionine [cytosol_0] + 0.000975 Phytonadiol [stroma_0] + 0.037 L-Malate [cytosol_0] + 0.074 L-Phenylalanine [cytosol_0] + 0.001 Phosphopantetheine [cytosol_0] + 0.013 Citrate [cytosol_0] + 0.0001 NADPH [cytosol_0] + 0.0001 TPP [cytosol_0] + 0.2271 FRUCTOSE [cytosol_0] + 0.0377 beta-D-Ribofuranose [cytosol_0] + 0.027 UTP [cytosol_0] + 0.096 L-Lysine [cytosol_0] + 0.096 L-Proline [cytosol_0] + 0.015 Oleate [cytosol_0] + 0.0001 5-10-Methenyltetrahydrofolate [cytosol_0] + 0.0001 5-Methyltetrahydrofolate [cytosol_0] + 0.00013 NADP [cytosol_0] + 0.038 L-Histidine [cytosol_0] + 0.13 L-Glutamate [cytosol_0] + 0.056 L-Asparagine [cytosol_0] + 0.026 CTP [cytosol_0] + 0.0757 Oxaloacetate [cytosol_0] + 0.0001 2,3-dimethoxy-5-methyl-6-[(2E,6E,10E,14E,18E,22E,26E,30E)-3,7,11,15,19,23,27,31,35-nonamethylhexatriaconta-2,6,10,14,18,22,26,30,34-nonaen-1-yl]benzene-1,4-diol [cytosol_0] + 0.172 L-Leucine [cytosol_0] + 0.000136 CoA [cytosol_0] + 0.03 dATP [cytosol_0] + 0.1 L-Serine [cytosol_0] + 0.096 L-Threonine [cytosol_0] + 0.127 L-Valine [cytosol_0] + 0.076 Ferulate [cytosol_0] + 0.0001 FAD [cytosol_0] + 0.161 L-Alanine [cytosol_0] + 0.026 GTP [cytosol_0] + 0.0001 5-Formyltetrahydrofolate [cytosol_0] + 0.0001 5-10-Methylenetetrahydrofolate [cytosol_0] + 0.03 TTP [cytosol_0] + 0.086 cis-Aconitate [cytosol_0] + 0.0001 Tetrahydrofolate [cytosol_0] -> Biomass [cytosol_0] + 30 Phosphate [cytosol_0] + 30 ADP [cytosol_0] + 30 H+ [cytosol_0] + 0.218 PPi [cytosol_0] + 0.766 UDP [cytosol_0]

3. Plant Leaf auto biomass
   0.0066 L-Ascorbate [cytosol_0] + 0.000543 S-Adenosyl-L-methionine [cytosol_0] + 0.0001 10-Formyltetrahydrofolate [cytosol_0] + 0.15 Glycine [cytosol_0] + 0.026 dGTP [cytosol_0] + 0.024 L-Tryptophan [cytosol_0] + 0.13 Glycerol-3-phosphate [cytosol_0] + 0.029 L-Cysteine [cytosol_0] + 0.026 dCTP [cytosol_0] + 0.55 4-Coumarate [cytosol_0] + 30.027 ATP [cytosol_0] + 0.098 L-Aspartate [cytosol_0] + 0.011 ocdca [cytosol_0] + 0.039 L-Lactate [cytosol_0] + 0.0003 NAD [cytosol_0] + 30 H2O [cytosol_0] + 0.000155 Plastoquinol-9 [cytosol_0] + 0.766 UDP-xylose [cytosol_0] + 0.0001 Pyridoxal phosphate [cytosol_0] + 0.0026 beta-Carotene [cytosol_0] + 0.00033 Vitamin E [cytosol_0] + 1.59 ALPHA-D-GLUCOSE [cytosol_0] + 0.071 L-Glutamine [cytosol_0] + 0.0001 FMN [cytosol_0] + 0.307 K+ [cytosol_0] + 0.083 L-Isoleucine [cytosol_0] + 0.329 Palmitate [cytosol_0] + 0.074 L-Phenylalanine [cytosol_0] + 0.037 L-Malate [cytosol_0] + 0.2271 FRUCTOSE [cytosol_0] + 0.0001 TPP [cytosol_0] + 0.0001 NADPH [cytosol_0] + 0.013 Citrate [cytosol_0] + 0.001 Phosphopantetheine [cytosol_0] + 0.21 Cl- [cytosol_0] + 0.11 L-Arginine [cytosol_0] + 0.000975 Phytonadiol [stroma_0] + 0.049 L-Methionine [cytosol_0] + 0.049 L-Tyrosine [cytosol_0] + 0.00015 NADH [cytosol_0] + 0.0001 BIOT [cytosol_0] + 0.056 L-Asparagine [cytosol_0] + 0.13 L-Glutamate [cytosol_0] + 0.038 L-Histidine [cytosol_0] + 0.0001 2,3-dimethoxy-5-methyl-6-[(2E,6E,10E,14E,18E,22E,26E,30E)-3,7,11,15,19,23,27,31,35-nonamethylhexatriaconta-2,6,10,14,18,22,26,30,34-nonaen-1-yl]benzene-1,4-diol [cytosol_0] + 0.172 L-Leucine [cytosol_0] + 0.026 CTP [cytosol_0] + 0.0757 Oxaloacetate [cytosol_0] + 0.096 L-Lysine [cytosol_0] + 0.027 UTP [cytosol_0] + 0.0377 beta-D-Ribofuranose [cytosol_0] + 0.0001 5-10-Methenyltetrahydrofolate [cytosol_0] + 0.0001 5-Methyltetrahydrofolate [cytosol_0] + 0.00013 NADP [cytosol_0] + 0.015 Oleate [cytosol_0] + 0.096 L-Proline [cytosol_0] + 0.0001 5-10-Methylenetetrahydrofolate [cytosol_0] + 0.026 GTP [cytosol_0] + 0.0001 5-Formyltetrahydrofolate [cytosol_0] + 0.0001 Tetrahydrofolate [cytosol_0] + 0.086 cis-Aconitate [cytosol_0] + 0.03 TTP [cytosol_0] + 0.096 L-Threonine [cytosol_0] + 0.1 L-Serine [cytosol_0] + 0.03 dATP [cytosol_0] + 0.000136 CoA [cytosol_0] + 0.161 L-Alanine [cytosol_0] + 0.0001 FAD [cytosol_0] + 0.076 Ferulate [cytosol_0] + 0.127 L-Valine [cytosol_0] -> Biomass [cytosol_0] + 30 H+ [cytosol_0] + 30 ADP [cytosol_0] + 0.766 UDP [cytosol_0] + 0.218 PPi [cytosol_0] + 30 Phosphate [cytosol_0]

4. R15-RXN, EC 2.6.1.88
   Pyruvate + L-Methionine <-> L-Alanine + 4-methylthio 2-oxobutyrate  (cytosol_0)
   Genes: unknown gene

5. UDPglucose:pyridoxine 5'-O-beta-D-glucosyltransferase, EC 2.4.1.160
   UDP-glucose + Pyridoxol <-> UDP + 5'-O-beta-D-Glucosylpyridoxine  (cytosol_0)
   Genes: unknown gene

6. PPTT, EC 2.5.1.-, 2.5.1.33
   Isopentenyldiphosphate + pendp -> PPi + H+ + all-trans-Hexaprenyl diphosphate  (stroma_0)
   Genes: EGV97845.1 or EGV96733.1 or EGW02745.1 or EGW03238.1

7. trans-hexaprenyltranstransferase, EC 2.5.1.-, 2.5.1.30
   Isopentenyldiphosphate + all-trans-Hexaprenyl diphosphate -> PPi + H+ + all-trans-Heptaprenyl diphosphate  (stroma_0)
   Genes: EGV97845.1 or EGV96733.1 or EGW02745.1 or EGW03238.1

8. OPPSYN-RXN, EC 2.5.1.-
   Isopentenyldiphosphate + all-trans-Heptaprenyl diphosphate -> PPi + H+ + (2E,6E,10E,14E,18E,22E,26E)-3,7,11,15,19,23,27,31-octamethyldotriaconta-2,6,10,14,18,22,26,30-octaen-1-yl diphosphate  (stroma_0)
   Genes: EGV96733.1 or EGV97845.1 or EGW03238.1 or EGW02745.1

9. (E)-octaprenyl-diphosphate:isopentenyl-diphosphate, EC 2.5.1.-, 2.5.1.84, 2.5.1.85
   Isopentenyldiphosphate + (2E,6E,10E,14E,18E,22E,26E)-3,7,11,15,19,23,27,31-octamethyldotriaconta-2,6,10,14,18,22,26,30-octaen-1-yl diphosphate -> PPi + H+ + Solanesyl diphosphate  (stroma_0)
   Genes: EGV97845.1 or EGV96733.1 or EGW02745.1 or EGW03238.1

10. (E)-nonaprenyl-diphosphate:isopentenyl-diphosphatenonaprenyltranstransferase, EC 2.5.1.-
   Isopentenyldiphosphate + Solanesyl diphosphate -> PPi + H+ + all trans Decaprenyl diphosphate  (stroma_0)
   Genes: EGV96733.1 or EGV97845.1 or EGW03238.1 or EGW02745.1

11. PPTT, EC 2.5.1.-, 2.5.1.33
   Isopentenyldiphosphate + pendp -> PPi + H+ + all-trans-Hexaprenyl diphosphate  (mitochondria_0)
   Genes: EGW02745.1 or EGW03238.1 or EGV97845.1 or EGV96733.1

12. trans-hexaprenyltranstransferase, EC 2.5.1.-, 2.5.1.30
   Isopentenyldiphosphate + all-trans-Hexaprenyl diphosphate -> PPi + H+ + all-trans-Heptaprenyl diphosphate  (mitochondria_0)
   Genes: EGV96733.1 or EGV97845.1 or EGW03238.1 or EGW02745.1

13. OPPSYN-RXN, EC 2.5.1.-
   Isopentenyldiphosphate + all-trans-Heptaprenyl diphosphate -> PPi + H+ + (2E,6E,10E,14E,18E,22E,26E)-3,7,11,15,19,23,27,31-octamethyldotriaconta-2,6,10,14,18,22,26,30-octaen-1-yl diphosphate  (mitochondria_0)
   Genes: EGV96733.1 or EGV97845.1 or EGW03238.1 or EGW02745.1

14. (E)-octaprenyl-diphosphate:isopentenyl-diphosphate, EC 2.5.1.-, 2.5.1.84, 2.5.1.85
   Isopentenyldiphosphate + (2E,6E,10E,14E,18E,22E,26E)-3,7,11,15,19,23,27,31-octamethyldotriaconta-2,6,10,14,18,22,26,30-octaen-1-yl diphosphate -> PPi + H+ + Solanesyl diphosphate  (mitochondria_0)
   Genes: EGW03238.1 or EGW02745.1 or EGV96733.1 or EGV97845.1

15. (E)-nonaprenyl-diphosphate:isopentenyl-diphosphatenonaprenyltranstransferase, EC 2.5.1.-
   Isopentenyldiphosphate + Solanesyl diphosphate -> PPi + H+ + all trans Decaprenyl diphosphate  (mitochondria_0)
   Genes: EGV97845.1 or EGV96733.1 or EGW02745.1 or EGW03238.1

16. PPTT, EC 2.5.1.-, 2.5.1.33
   Isopentenyldiphosphate + pendp -> PPi + H+ + all-trans-Hexaprenyl diphosphate  (endoplasmic_Reticulum_0)
   Genes: EGV97845.1 or EGV96733.1 or EGW02745.1 or EGW03238.1

17. trans-hexaprenyltranstransferase, EC 2.5.1.-, 2.5.1.30
   Isopentenyldiphosphate + all-trans-Hexaprenyl diphosphate -> PPi + H+ + all-trans-Heptaprenyl diphosphate  (endoplasmic_Reticulum_0)
   Genes: EGV96733.1 or EGV97845.1 or EGW03238.1 or EGW02745.1

18. OPPSYN-RXN, EC 2.5.1.-
   Isopentenyldiphosphate + all-trans-Heptaprenyl diphosphate -> PPi + H+ + (2E,6E,10E,14E,18E,22E,26E)-3,7,11,15,19,23,27,31-octamethyldotriaconta-2,6,10,14,18,22,26,30-octaen-1-yl diphosphate  (endoplasmic_Reticulum_0)
   Genes: EGW03238.1 or EGW02745.1 or EGV96733.1 or EGV97845.1

19. (E)-octaprenyl-diphosphate:isopentenyl-diphosphate, EC 2.5.1.-, 2.5.1.84, 2.5.1.85
   Isopentenyldiphosphate + (2E,6E,10E,14E,18E,22E,26E)-3,7,11,15,19,23,27,31-octamethyldotriaconta-2,6,10,14,18,22,26,30-octaen-1-yl diphosphate -> PPi + H+ + Solanesyl diphosphate  (endoplasmic_Reticulum_0)
   Genes: EGV96733.1 or EGV97845.1 or EGW03238.1 or EGW02745.1

20. (E)-nonaprenyl-diphosphate:isopentenyl-diphosphatenonaprenyltranstransferase, EC 2.5.1.-
   Isopentenyldiphosphate + Solanesyl diphosphate -> PPi + H+ + all trans Decaprenyl diphosphate  (endoplasmic_Reticulum_0)
   Genes: EGW03238.1 or EGW02745.1 or EGV96733.1 or EGV97845.1

21. Hypothetical enzyme
   2 H2O + 2 H+ + 3 Malonyl-CoA -> 2 O2 + 2 CoA + 2 CO2 + Pimeloyl-CoA  (cytosol_0)
   Genes: unknown gene

22. 15-tetracosenoate-CoA ligase, EC 6.2.1.3
   ATP + CoA + Nervonic acid -> PPi + AMP + Nervonoyl-CoA  (stroma_0)
   Genes: EGW07632.1 or EGW05743.1 or EGW05205.1 or EGV94850.1 or EGV92075.1 or EGW02775.1 or EGW14392.1 or EGW04828.1 or EGW02630.1 or EGW01951.1 or EGW13058.1 or EGV91813.1 or EGW04701.1 or EGW13805.1 or EGW01754.1 or EGW06457.1

23. 15-tetracosenoate-CoA ligase, EC 6.2.1.3
   ATP + CoA + Nervonic acid -> PPi + AMP + Nervonoyl-CoA  (endoplasmic_Reticulum_0)
   Genes: EGW05205.1 or EGW02775.1 or EGV94850.1 or EGV92075.1 or EGW07632.1 or EGW05743.1 or EGW04701.1 or EGV91813.1 or EGW13058.1 or EGW06457.1 or EGW01754.1 or EGW13805.1 or EGW04828.1 or EGW14392.1 or EGW01951.1 or EGW02630.1

24. 15-tetracosenoate-CoA ligase, EC 6.2.1.3
   ATP + CoA + Nervonic acid -> PPi + AMP + Nervonoyl-CoA  (peroxisome_0)
   Genes: EGW05743.1 or EGW07632.1 or EGV94850.1 or EGV92075.1 or EGW02775.1 or EGW05205.1 or EGW02630.1 or EGW01951.1 or EGW14392.1 or EGW04828.1 or EGW13805.1 or EGW01754.1 or EGW06457.1 or EGW13058.1 or EGV91813.1 or EGW04701.1

25. PROLINE MULTIc
   ATP + NADPH + L-Glutamate + H+ <-> NADP + ADP + Phosphate + L-Glutamate5-semialdehyde  (cytosol_0)
   Genes: EGV95168.1 or EGW06842.1 or EGW08369.1

26. PROLINE MULTIc d0
   ATP + NADPH + L-Glutamate + H+ <-> NADP + ADP + Phosphate + L-Glutamate5-semialdehyde  (stroma_0)
   Genes: EGW08369.1 or EGV95168.1 or EGW06842.1

27. 2-(alpha-hydroxyethyl)-TPP:[dihydrolipoyllysine-residue acetyltransferase]-lipoyllysine acetyltransferase, EC 1.2.4.1
   2-Hydroxyethyl-ThPP + Pyruvate-dehydrogenase-lipoate -> TPP + Pyruvate-dehydrogenase-acetylDHlipoyl  (stroma_0)
   Genes: EGV98459.1 or (EGW13065.1 or EGV92982.1)

28. 2-(alpha-hydroxyethyl)-TPP:[dihydrolipoyllysine-residue acetyltransferase]-lipoyllysine acetyltransferase, EC 1.2.4.1
   2-Hydroxyethyl-ThPP + Pyruvate-dehydrogenase-lipoate -> TPP + Pyruvate-dehydrogenase-acetylDHlipoyl  (mitochondria_0)
   Genes: EGV98459.1 or (EGW13065.1 or EGV92982.1)

29. UDP-glucose:4-aminobenzoate acylglucosyltransferase
   UDP-glucose + H+ + ABEE <-> UDP + p-PAPA-Glc  (cytosol_0)
   Genes: EGV94786.1

30. RXN-7614, EC 6.2.1.26
   ATP + CoA + Succinylbenzoate <-> ADP + Phosphate + Succinylbenzoyl-CoA  (stroma_0)
   Genes: EGW07955.1

31. RXN-7614, EC 6.2.1.26
   ATP + CoA + Succinylbenzoate <-> ADP + Phosphate + Succinylbenzoyl-CoA  (peroxisome_0)
   Genes: EGW07955.1

32. plastocyanin ferredoxin oxidoreductase light dependent d0, EC 1.97.1.12
   hn + Oxidized-ferredoxins + Plastocyanin-Reduced -> Oxidized-Plastocyanins + Reduced-ferredoxins  (stroma_0)
   Genes: unknown gene

33. ATPReduct
   ATP + 2 H+ + Red-Thioredoxin -> H2O + dATP + Ox-Thioredoxin  (cytosol_0)
   Genes: EGV96290.1 or EGW00015.1

34. GTPReduct
   GTP + 2 H+ + Red-Thioredoxin -> H2O + dGTP + Ox-Thioredoxin  (cytosol_0)
   Genes: EGV96290.1 or EGW00015.1

35. CTPReduct
   CTP + 2 H+ + Red-Thioredoxin -> H2O + dCTP + Ox-Thioredoxin  (cytosol_0)
   Genes: EGV96290.1 or EGW00015.1

36. UTPReduct
   UTP + 2 H+ + Red-Thioredoxin -> H2O + dUTP + Ox-Thioredoxin  (cytosol_0)
   Genes: EGV96290.1 or EGW00015.1

37. 5 deoxyribose 1 phosphate isomerase
   H+ + 5-Deoxyribose-1-phosphate <-> 5 deoxy D ribulose 1 phosphate  (cytosol_0)
   Genes: unknown gene

38. 5 deoxyribulose 1 phosphate aldolase
   5 deoxy D ribulose 1 phosphate <-> 2 H+ + Acetaldehyde + Glycerone-phosphate  (cytosol_0)
   Genes: unknown gene

39. RXN-6884, EC 1.-.-.-
   O2 + 4 H+ + Reduced Ferroproteins -> 2 H2O + Oxidized Ferroproteins  (cytosol_0)
   Genes: EGW10619.1 or EGV94813.1 or EGW04370.1

40. RXN-6883
   Ubiquinol-8 + Oxidized Ferroproteins <-> 2 H+ + Ubiquinone-8 + Reduced Ferroproteins  (cytosol_0)
   Genes: EGV94813.1 or EGW04370.1 or EGW10619.1

41. RXN-6884, EC 1.-.-.-
   O2 + 4 H+ + Reduced Ferroproteins m0 -> 2 H2O + Oxidized Ferroproteins m0  (mitochondria_0)
   Genes: EGW04370.1 or EGV94813.1 or EGW10619.1

42. RXN-6883
   Ubiquinol-8 + Oxidized Ferroproteins m0 <-> 2 H+ + Ubiquinone-8 + Reduced Ferroproteins m0  (mitochondria_0)
   Genes: EGW04370.1 or EGV94813.1 or EGW10619.1

Genes: EGV97845.1, EGV96733.1, EGW02745.1, EGW03238.1, EGW07632.1, EGW05743.1, EGW05205.1, EGV94850.1, EGV92075.1, EGW02775.1, EGW14392.1, EGW04828.1, EGW02630.1, EGW01951.1, EGW13058.1, EGV91813.1, EGW04701.1, EGW13805.1, EGW01754.1, EGW06457.1, EGV95168.1, EGW06842.1, EGW08369.1, EGV98459.1, EGW13065.1, EGV92982.1, EGV94786.1, EGW10619.1, EGV94813.1, EGW04370.1, EGW07955.1, EGV96290.1, EGW00015.1